Pyrimidine metabolism in an organism or community that the file does not name
Subsystem of SRR9220240.asm1 (Gibbons-Lab/2021_microbiome_course_data), a genome-scale metabolic model of an organism or community that the file does not name. It holds 8 reactions and 7 genes.
The model file names no subsystems; reactions are grouped by the subsystem or pathway that their identifiers have in BiGG, VMH, KEGG or MetaCyc, so a group may be only a fragment of its pathway.

1. DCTP deaminase (DCTPD2), EC 3.5.4.13
   CTP + H2O + H+ -> Ammonium + UTP  (cytosol)
   Genes: k141_1087_181

2. RNTR4_2
   Reduced FMN + UTP -> DUTP + FMN C17H19N4O9P + H2O  (cytosol)
   Genes: k141_943_142

3. Dihydropyrimidinase (DHPD), EC 3.5.2.2
   5,6-dihydrouracil + H2O -> N-Carbamoyl-beta-alanine + H+  (cytosol)
   Genes: k141_1250_232

4. Pyrimidine-nucleoside phosphorylase (cytosine) (PYNP1), EC 2.4.2.2
   Cytosine + Alpha-D-Ribose 1-phosphate <-> Cytidine + Phosphate  (cytosol)
   Genes: k141_1278_4

5. ITP:cytidine 5'-phosphotransferase (ITCY), EC 2.7.1.48
   Cytidine + ITP -> CMP + H+ + IDP  (cytosol)
   Genes: k141_1087_180

6. Pyruvate kinase(5) (PYK5), EC 2.7.1.40
   H+ + IDP + Phosphoenolpyruvate -> ITP + Pyruvate  (cytosol)
   Genes: k141_505_114 or k141_505_293

7. Uridine kinase (ITP:Uridine) (URIK3), EC 2.7.1.48
   ITP + Uridine -> H+ + IDP + UMP  (cytosol)
   Genes: k141_1087_180

8. RNTR3_2
   CTP + Reduced FMN -> DCTP + FMN C17H19N4O9P + H2O  (cytosol)
   Genes: k141_943_142

Genes: k141_1087_181, k141_1250_232, k141_1087_180, k141_505_114, k141_505_293, k141_1278_4, k141_943_142